output_orthofinder_from_LF82 (PaulineGHG/aucomana): adenosylcobalamin salvage from cobalamin
Organism: an organism or community that the file does not name
3 reactions and 2 genes.

- cob(I)alamin-[corrinoid adenosyltranferase] + ATP => adenosylcob(III)alamin-[corrinoid adenosyltranferase] + triphosphate in the cytosol. Cob(I)yrinic acid a,c-diamide adenosyltransferase, encoded by UTI89_C1538.
- adenosylcob(III)alamin-[corrinoid adenosyltranferase] => adenosylcobalamin + a in the cytosol. Cob(I)yrinic acid a,c-diamide adenosyltransferase, encoded by UTI89_C1538.
- cob(II)alamin + a => cob(II)alamin-[corrinoid adenosyltranferase] in the cytosol. Cob(I)yrinic acid a,c-diamide adenosyltransferase, encoded by (UTI89_C2783) or (UTI89_C1538).